filtered-Reactions.tbl (DriesClose/Validation-PaRMMoSaHN): L-lysine biosynthesis VI
Organism: an organism or community that the file does not name
7 reactions and 7 genes.

- ATP + L-Aspartate <-> ADP + 4-Phospho-L-aspartate in the cytosol. ATP:L-aspartate 4-phosphotransferase (EC 2.7.2.4), encoded by NOEMGP_10365.
- Phosphate + NADP + L-Aspartate4-semialdehyde <-> H+ + NADPH + 4-Phospho-L-aspartate in the cytosol. L-Aspartate-4-semialdehyde:NADP+ oxidoreductase (phosphorylating) (EC 1.2.1.11), encoded by NOEMGP_01445.
- Pyruvate + L-Aspartate4-semialdehyde -> H+ + H2O + (2S,4S)-4-Hydroxy-2,3,4,5-tetrahydrodipicolinate in the cytosol. L-Aspartate-4-semialdehyde hydro-lyase (adding pyruvate and cyclizing) (EC 4.3.3.7, 4.2.1.52), encoded by NOEMGP_04640.
- H+ + NADH + (2S,4S)-4-Hydroxy-2,3,4,5-tetrahydrodipicolinate -> H2O + NAD + tetrahydrodipicolinate in the cytosol. 2,3,4,5-Tetrahydrodipicolinate:NAD+ oxidoreductase (EC 1.17.1.8, 1.3.1.26), encoded by NOEMGP_04635.
- H+ + NADPH + (2S,4S)-4-Hydroxy-2,3,4,5-tetrahydrodipicolinate -> H2O + NADP + tetrahydrodipicolinate in the cytosol. 2,3,4,5-Tetrahydrodipicolinate:NADP+ oxidoreductase (EC 1.17.1.8, 1.3.1.26), encoded by NOEMGP_04635.
- LL-2,6-Diaminopimelate <-> meso-2,6-Diaminopimelate in the cytosol. LL-2,6-Diaminoheptanedioate 2-epimerase (EC 5.1.1.7), encoded by NOEMGP_09090 or NOEMGP_18755.
- 2-Oxoglutarate + LL-2,6-Diaminopimelate -> H+ + H2O + L-Glutamate + tetrahydrodipicolinate in the cytosol. LL-2,6-diaminoheptanedioate:2-oxoglutarate aminotransferase (EC 2.6.1.83), encoded by NOEMGP_09080.